823.3332 (emmamglass/ProbioticsAndWomensHealth): Nitrotoluene degradation
Organism: Parabacteroides distasonis
3 reactions and 1 gene.
The model file names no subsystems; reactions are grouped by the subsystem or pathway that their identifiers have in BiGG, VMH, KEGG or MetaCyc, so a group may be only a fragment of its pathway.
The model names genes by KEGG entries, such as aro:B0909_15135. These are probably homologs, not this organism's own genes.

1. rxn07804, EC 1.-.-.-
   Trinitrotoluene + 2 NADPH + 2 H+ <=> 4-Hydroxylamino-2,6-dinitrotoluene + H2O + 2 NADP  (cytosol)
   Genes: aro:B0909_15135

2. rxn07807, EC 1.-.-.-
   2 NADH + 2 H+ + Trinitrotoluene <=> H2O + 2 NAD + 4-Hydroxylamino-2,6-dinitrotoluene  (cytosol)
   Genes: aro:B0909_15135

3. rxn07832, EC 1.-.-.-
   2 NADH + 2 H+ + Trinitrotoluene <=> 2-Hydroxylamino-4,6-dinitrotoluene + H2O + 2 NAD  (cytosol)
   Genes: aro:B0909_15135